A KEGG organism pathway
Organism: Streptomyces sp. CNQ-509 (Prokaryotes > Bacteria > Actinomycetota > Streptomyces)
Genes are placed on KEGG's reference pathway by orthology. The organism may not use every step.

Genes
* rpsA (AA958_05910): 30S ribosomal protein S1 [K02945]
* AA958_26000: 30S ribosomal protein S2 [K02967]
* AA958_21205: 30S ribosomal protein S3 [K02982]
* AA958_03230: 30S ribosomal protein S4 [K02986]
* AA958_21310: 30S ribosomal protein S4 [K02986]
* AA958_21260: 30S ribosomal protein S5 [K02988]
* AA958_16080: 30S ribosomal protein S6 [K02990]
* AA958_21075: 30S ribosomal protein S7 [K02992]
* AA958_21245: 30S ribosomal protein S8 [K02994]
* AA958_21355: 30S ribosomal protein S9 [K02996]
* AA958_21170: 30S ribosomal protein S10 [K02946]
* AA958_21305: 30S ribosomal protein S11 [K02948]
* AA958_21070: 30S ribosomal protein S12 [K02950]
* AA958_21300: 30S ribosomal protein S13 [K02952]
* rpsN (AA958_21240): 30S ribosomal protein S14 [K02954]
* AA958_26390: 30S ribosomal protein S15 [K02956]
* AA958_25920: 30S ribosomal protein S16 [K02959]
* AA958_21220: 30S ribosomal protein S17 [K02961]
* AA958_16070: 30S ribosomal protein S18 [K02963]
* AA958_21195: 30S ribosomal protein S19 [K02965]
* AA958_09395: 30S ribosomal protein S20 [K02968]
* AA958_21030: 50S ribosomal protein L1 [K02863]
* AA958_21190: 50S ribosomal protein L2 [K02886]
* AA958_21175: 50S ribosomal protein L3 [K02906]
* AA958_21180: 50S ribosomal protein L4 [K02926]
* AA958_21235: 50S ribosomal protein L5 [K02931]
* AA958_21250: 50S ribosomal protein L6 [K02933]
* AA958_21050: 50S ribosomal protein L7 [K02935]
* AA958_16065: 50S ribosomal protein L9 [K02939]
* AA958_21045: 50S ribosomal protein L10 [K02864]
* AA958_21025: 50S ribosomal protein L11 [K02867]
* AA958_21350: 50S ribosomal protein L13 [K02871]
* AA958_21225: 50S ribosomal protein L14 [K02874]
* AA958_21270: 50S ribosomal protein L15 [K02876]
* AA958_21210: 50S ribosomal protein L16 [K02878]
* AA958_21320: 50S ribosomal protein L17 [K02879]
* AA958_21255: 50S ribosomal protein L18 [K02881]
* rplS (AA958_25940): 50S ribosomal protein L19 [K02884]
* AA958_03795: 50S ribosomal protein L20 [K02887]
* AA958_09535: 50S ribosomal protein L21 [K02888]
* AA958_21200: 50S ribosomal protein L22 [K02890]
* AA958_21185: 50S ribosomal protein L23 [K02892]
* AA958_21230: 50S ribosomal protein L24 [K02895]
* AA958_12010: 50S ribosomal protein L25 [K02897]
* AA958_09530: 50S ribosomal protein L27 [K02899]
* AA958_25795: 50S ribosomal protein L28 [K02902]
* AA958_21215: 50S ribosomal protein L29 [K02904]
* AA958_21265: 50S ribosomal protein L30 [K02907]
* AA958_24810: 50S ribosomal protein L31 [K02909]
* AA958_27260: 50S ribosomal protein L31 [K02909]
* AA958_21760: 50S ribosomal protein L32 [K02911]
* AA958_25840: 50S ribosomal protein L32 [K02911]
* AA958_20820: 50S ribosomal protein L33 [K02913]
* AA958_27265: 50S ribosomal protein L33 [K02913]
* AA958_16205: 50S ribosomal protein L34 [K02914]
* AA958_03800: 50S ribosomal protein L35 [K02916]
* rpmJ (AA958_21295): 50S ribosomal protein L36 [K02919]
* AA958_05020: 16S ribosomal RNA [K01977]
* AA958_11325: 16S ribosomal RNA [K01977]
* AA958_17955: 16S ribosomal RNA [K01977]
* AA958_20130: 16S ribosomal RNA [K01977]
* AA958_26435: 16S ribosomal RNA [K01977]
* AA958_05015: 23S ribosomal RNA [K01980]
* AA958_11320: 23S ribosomal RNA [K01980]
* AA958_17960: 23S ribosomal RNA [K01980]
* AA958_20135: 23S ribosomal RNA [K01980]
* AA958_26440: 23S ribosomal RNA [K01980]
* AA958_05010: 5S ribosomal RNA [K01985]
* AA958_11315: 5S ribosomal RNA [K01985]
* AA958_17965: 5S ribosomal RNA [K01985]
* AA958_20140: 5S ribosomal RNA [K01985]
* AA958_26445: 5S ribosomal RNA [K01985]

The pathway described above: Ribosome - Streptomyces sp. CNQ-509
KEGG pathway strc03010
Class: Genetic Information Processing > Translation
